# Nitrotoluene degradation - Leclercia sp. LSNIH1
KEGG pathway lei00633
Organism: Leclercia sp. LSNIH1 (Prokaryotes > Bacteria > Enterobacteria > Leclercia)
Genes are placed on KEGG's reference pathway by orthology. The organism may not use every step.
Class: Metabolism > Xenobiotics biodegradation and metabolism

Reactions
Trinitrotoluene => 4-Hydroxylamino-2,6-dinitrotoluene. Trinitrotoluene + 2 NADPH + 2 H+ <=> 4-Hydroxylamino-2,6-dinitrotoluene + 2 NADP+ + H2O (R08014, EC 1.-.-.-). Catalysed by nitroreductase: C2U54_12150; nitroreductase / dihydropteridine reductase: C2U54_10460; N-ethylmaleimide reductase: C2U54_15085, C2U54_25685.
Trinitrotoluene => 4-Hydroxylamino-2,6-dinitrotoluene. Trinitrotoluene + 2 NADH + 2 H+ <=> 4-Hydroxylamino-2,6-dinitrotoluene + 2 NAD+ + H2O (R08017, EC 1.-.-.-). Catalysed by nitroreductase: C2U54_12150; nitroreductase / dihydropteridine reductase: C2U54_10460; N-ethylmaleimide reductase: C2U54_15085, C2U54_25685.
Trinitrotoluene => 2-Hydroxylamino-4,6-dinitrotoluene. Trinitrotoluene + 2 NADH + 2 H+ <=> 2-Hydroxylamino-4,6-dinitrotoluene + 2 NAD+ + H2O (R08042, EC 1.-.-.-). Catalysed by nitroreductase: C2U54_12150; nitroreductase / dihydropteridine reductase: C2U54_10460; N-ethylmaleimide reductase: C2U54_15085, C2U54_25685.
